Lahtvee2016 - Automatically generated model for S. cerevisiae - temp38_1 (BioModels MODEL1511100028): Citrate cycle (TCA cycle)
Organism: Saccharomyces cerevisiae
10 reactions.

- NADP(+) + isocitrate → NADPH + oxalosuccinate in the cytosol. Isocitrate dehydrogenase [NADP], cytoplasmic (EC 1.1.1.42), no gene assigned.
- oxalosuccinate → 2-oxoglutarate + CO2 in the cytosol. Isocitrate dehydrogenase [NADP], cytoplasmic (EC 1.1.1.42), no gene assigned.
- isocitrate ⇌ H2O + cis-aconitate in the mitochondria. Aconitate hydratase, mitochondrial (EC 4.2.1.3), no gene assigned.
- citrate ⇌ H2O + cis-aconitate in the mitochondria. Aconitate hydratase, mitochondrial (EC 4.2.1.3), no gene assigned.
- acetyl-CoA + oxaloacetate + H2O → coenzyme A + citrate in the mitochondria. Citrate synthase, mitochondrial (EC 2.3.3.1), no gene assigned.
- NAD(+) + isocitrate → NADH + 2-oxoglutarate + CO2 in the mitochondria. Isocitrate dehydrogenase [NAD] subunit 1, mitochondrial (EC 1.1.1.41), no gene assigned.
- NAD(+) + coenzyme A + 2-oxoglutarate → NADH + succinyl-CoA + CO2 in the mitochondria. Alpha-ketoglutarate dehydrogenase (EC 1.2.4.2), no gene assigned.
- ATP + coenzyme A + succinate ⇌ ADP + succinyl-CoA + phosphate in the mitochondria. Succinyl-CoA ligase [ADP-forming] subunit beta, mitochondrial (EC 6.2.1.5), no gene assigned.
- NADP(+) + isocitrate → NADPH + oxalosuccinate in the mitochondria. Isocitrate dehydrogenase [NADP], mitochondrial (EC 1.1.1.42), no gene assigned.
- oxalosuccinate → 2-oxoglutarate + CO2 in the mitochondria. Isocitrate dehydrogenase [NADP], mitochondrial (EC 1.1.1.42), no gene assigned.